One subsystem of myb71 (jotech/gapseq), a genome-scale metabolic model of an organism or community that the file does not name: 5 reactions and 3 genes.

reaction | equation | compartment | EC | gene rule | PMID
Quinate:pyrroloquinoline-quinone 3-oxidoreductase | Quinate + Pyrroloquinoline-quinone => 5-Dehydroquinate + PQQH2 | cytosol | 1.1.5.8 | MYb71_1_232 | -
3-Dehydroquinate hydro-lyase | 5-Dehydroquinate => H2O + 3-Dehydroshikimate | cytosol | 4.2.1.10 | MYb71_1_1119 | -
3-Dehydroshikimate hydro-lyase | 3-Dehydroshikimate => H2O + Protocatechuate | cytosol | 4.2.1.118 | MYb71_2_1974 | -
Shikimate:pyrroloquinoline-quinone 3-oxidoreductase | Pyrroloquinoline-quinone + Shikimate => 3-Dehydroshikimate + PQQH2 | cytosol | 1.1.5.8 | MYb71_1_232 | -
quinate:quinone 3-oxidoreductase | Quinate + C15602 => 5-Dehydroquinate + Reduced quinone | cytosol | 1.1.5.8 | MYb71_1_232 | -

Subsystem: quinate degradation I